One subsystem of iCN718 strain model 470.1574, a genome-scale metabolic model of Acinetobacter baumannii strain 470.1574: 17 reactions and 37 genes.

reaction | equation | compartment | EC | gene rule | PMID
5 carboxymethyl 2 hydroxymuconate delta isomerase | 5-Carboxymethyl-2-hydroxymuconate -> 5-Carboxy-2-oxohept-3-enedioate | cytosol | 5.3.3.10 | ABAYE1465 | -
Maleylacetoacetate isomerase | 4 Maleylacetoacetate C8H6O6 -> 4 Fumarylacetoacetate C8H6O6 | cytosol | 5.2.1.2 | ABAYE0067 | -
Fumarylacetoacetase | 4 Fumarylacetoacetate C8H6O6 + H2O <-> Acetoacetate + Fumarate + H+ | cytosol | 3.7.1.2 | ABAYE0068 | -
3,4-Dihydroxyphenylethyleneglycol NAD+ oxidoreductase | 3,4-Dihydroxymandelaldehyde + H+ + NADH <-> 3,4-Dihydroxyphenylethyleneglycol + NAD+ | cytosol | 1.1.1.1 | ABAYE0763 or ABAYE1463 or ABAYE1522 or ABAYE1861 or p2ABAYE0004 or p3ABAYE0020 or p3ABAYE0024 | -
Tyrosine transaminase | 2-Oxoglutarate + L-Tyrosine <-> 3-(4-Hydroxyphenyl)pyruvate + L-Glutamate | cytosol | 2.6.1.1, 2.6.1.5, 2.6.1.57 | ABAYE3130 or ABAYE3795 or ABAYE0951 | -
4 Hydroxyphenylpyruvateoxygen oxidoreductase | 3-(4-Hydroxyphenyl)pyruvate + O2 -> CO2 + Homogentisate | cytosol | 1.13.11.27 | ABAYE0064 | -
HGENT | Homogentisate + NADPH + O2 <-> CO2 + Genald + NADP+ | cytosol | - | - | -
FBFM2 | NADH + O2 + Tyramine <-> Dopamine + NAD+ | cytosol | - | ABAYE0129 or ABAYE0435 or ABAYE2606 or ABAYE2614 | -
CAOPT3 | Dopamine + O2 <-> 3,4-Dihydroxyphenylacetaldehyde + Hydrogen peroxide + Ammonium | cytosol | - | tynA [ABAYE1710] | -
DPCHR | 2-L-Carboxy-2,3-dihydroindole-5,6-quinone + H+ <-> CO2 + Dopamine | cytosol | - | ABAYE1027 | -
DHI56 | CO2 + Dopamine <-> Dhi562 | cytosol | - | - | -
FBFM3 | 4-Hydroxyphenylacetaldehyde + NADPH + O2 <-> S)-4-Hydroxymandelonitrile + NADP+ | cytosol | - | ABAYE0129 or ABAYE0435 or ABAYE2606 or ABAYE2614 | -
FLAVO2 | H2O + H+ + 3-hydroxyphenylacetate + NADH + O2 <-> 3-4-Dihydroxyphenylacetate + NAD+ | cytosol | - | ABAYE3078 | -
4 hydroxyphenylacetate 3 monooxygenase nadh | 4-Hydroxyphenylacetate + H+ + NADH + O2 <-> 3-4-Dihydroxyphenylacetate + H2O + NAD+ | cytosol | 1.14.14.9 | ABAYE3078 | -
CAOPT2 | O2 + Tyramine <-> 4-Hydroxyphenylacetate + Hydrogen peroxide + Ammonium | cytosol | - | tynA [ABAYE1710] | -
OMP | N-methyltyraminium + S-Adenosyl-L-methionine <-> Hordenine + S-Adenosyl-L-homocysteine | cytosol | - | ABAYE0624 or ABAYE2481 or ABAYE2566 or ABAYE2771 or ABAYE2871 | -
BKCT | Glycine + 4 Hydroxyphenylacetyl CoA C29H42N7O18P3S <-> CoA + 4-Hydroxyphenylacetylglycine | cytosol | - | ABAYE0497 or ABAYE0625 or ABAYE1513 or ABAYE1675 or ABAYE1715 or ABAYE2153 or ABAYE2367 or ABAYE2483 or ABAYE3572 or ABAYE3588 or ABAYE3697 | -

Genes: ABAYE1465, ABAYE0067, ABAYE0763, ABAYE1463, ABAYE1522, ABAYE1861, p2ABAYE0004, p3ABAYE0020, p3ABAYE0024, ABAYE3078, ABAYE3130, ABAYE3795, ABAYE0951, ABAYE0068, ABAYE0064, ABAYE0129, ABAYE0435, ABAYE2606, ABAYE2614, tynA, ABAYE0624, ABAYE2481, ABAYE2566, ABAYE2771, ABAYE2871, ABAYE0497, ABAYE0625, ABAYE1513, ABAYE1675, ABAYE1715, ABAYE2153, ABAYE2367, ABAYE2483, ABAYE3572, ABAYE3588, ABAYE3697, ABAYE1027

Subsystem: Tyrosine metabolism